Purine catabolism in Mycobacterium abscessus subsp bolletii 50594
Subsystem of AGORA2 Mycobacterium abscessus subsp bolletii 50594, a genome-scale metabolic model of Mycobacterium abscessus subsp bolletii 50594, version 2.01. It holds 14 reactions and 15 genes.
Reactions are grouped by the subsystem they have in other AGORA2 strains.

reaction | equation | compartment | EC | gene rule | PMID
5AIZCDC: 5aizc decarboxylase | 5-amino-1-(5-phospho-D-ribosyl)imidazole-4-carboxylate + H+ => 5-amino-1-(5-phospho-D-ribosyl)imidazole + CO2 | cytoplasm | 4.1.1.21 | (MASS_RS18455 and MASS_RS18450) or MASS_RS18455 or MASS_RS18450 | -
ADA: Adenosine Deaminase | Adenosine + H2O + H+ => Inosine + Ammonium | cytoplasm | 3.5.4.4 | MASS_RS18725 | -
PUNP5: Purine-Nucleoside Phosphorylase (Inosine) | Inosine + phosphate <=> Hypoxanthine + alpha-D-Ribose 1-phosphate | cytoplasm | 2.4.2.1, 2.4.2.15 | MASS_RS18675 | -
PUNP6: Purine-Nucleoside Phosphorylase (Deoxyinosine) | Deoxyinosine + phosphate <=> 2-Deoxy-D-ribose 1-phosphate + Hypoxanthine | cytoplasm | 2.4.2.1, 2.4.2.4 | MASS_RS18675 | -
PUNP2: Purine-Nucleoside Phosphorylase (Deoxyadenosine) | 2-deoxyadenosine + phosphate <=> 2-Deoxy-D-ribose 1-phosphate + Adenine | cytoplasm | 2.4.2.1 | MASS_RS18675 | -
PUNP4: Purine-Nucleoside Phosphorylase (Deoxyguanosine) | Deoxyguanosine + phosphate <=> 2-Deoxy-D-ribose 1-phosphate + Guanine | cytoplasm | 2.4.2.1, 2.4.2.4 | MASS_RS18675 | -
GUAD: Guanine Deaminase | Guanine + H2O + H+ => Ammonium + Xanthine | cytoplasm | 3.5.4.3 | MASS_RS14670 or MASS_RS00305 or MASS_RS14665 | -
XPPTr: Xanthine phosphoribosyltransferase, reversible | Diphosphate + Xanthosine 5-phosphate <=> 5-Phospho-alpha-D-ribose 1-diphosphate + Xanthine | cytoplasm | 2.4.2.22, 2.4.2.8 | MASS_RS02710 | -
r0502: Xanthine:NAD+ Oxidoreductase | H2O + NAD+ + Xanthine => H+ + NADH + Urate | cytoplasm | 1.17.1.4 | MASS_RS14655 and MASS_RS14660 and MASS_RS14655 | -
URAOX: urate[c]:oxygen oxidoreductase | H2O + O2 + Urate => 5-Hydroxyisourate + Hydrogen peroxide | cytoplasm | 1.7.3.3 | MASS_RS02680 or MASS_RS14685 | -
PUNP3: Purine-Nucleoside Phosphorylase (Guanosine) | Guanosine + phosphate <=> Guanine + alpha-D-Ribose 1-phosphate | cytoplasm | 2.4.2.1, 2.4.2.15 | MASS_RS18675 | -
ADNUC: adenosine hydrolase | Adenosine + H2O => Adenine + D-ribose | cytoplasm | 3.2.2.8 | MASS_RS18920 | -
ALLTAH: Allantoate amidinohydrolase | allantoate + H2O <=> (-)-Ureidoglycolate + Urea | cytoplasm | 3.5.3.4 | MASS_RS14730 | -
ALLTNR: (S)(+)-Allantoin racemase | Allantoin <=> (R)-Allantoin | cytoplasm | - | MASS_RS14700 | -

Genes: MASS_RS18455, MASS_RS18450, MASS_RS18725, MASS_RS18920, MASS_RS14730, MASS_RS14700, MASS_RS14670, MASS_RS00305, MASS_RS14665, MASS_RS18675, MASS_RS02680, MASS_RS14685, MASS_RS02710, MASS_RS14655, MASS_RS14660